One subsystem of Model Exported from COBRA Toolbox (emilpaulitz/PCM), a genome-scale metabolic model of an organism or community that the file does not name: 20 reactions and 22 genes.

reaction | equation | compartment | EC | gene rule | PMID
L-proline:NADP+ 5-oxidoreductase | NADP+ + L-Proline <=> NADPH + 2 H+, proton + (S)-1-pyrroline-5-carboxylate | chloroplast | 1.5.1.2 | - | -
2-(Nomega-L-arginino)succinate arginine-lyase (fumarate-forming) | N-(L-Arginino)succinate <=> L-Arginine + 2 H+, proton + Fumarate | chloroplast | 4.3.2.1 | ATBla_1_5G19280 | -
L-arginine amidinohydrolase | H2O, water + L-Arginine <=> L-Ornithine + Urea | chloroplast | 3.5.3.1 | At4g08870 | -
Carbamoyl-phosphate:L-ornithine carbamoyltransferase | L-Ornithine + Carbamoyl phosphate <=> Orthophosphate + L-Citrulline | chloroplast | 2.1.3.3 | ATBla_1_1G67410 | -
L-Citrulline:L-aspartate ligase (AMP-forming) | Adenosine 5-triphosphate + Aspartate + L-Citrulline => Diphosphate, Pyrophosphate + Adenosine 5-monophosphate + N-(L-Arginino)succinate | chloroplast | 6.3.4.5 | ATBla_1_4G31680 | -
L-ornithine:2-oxo-acid aminotransferase | alpha-Ketoglutarate, 2-Oxoglutarate + L-Ornithine + H+, proton <=> Glutamate + L-glutamic | chloroplast | 2.6.1.13 | - | -
L-Aspartate:2-oxoglutarate aminotransferase | alpha-Ketoglutarate, 2-Oxoglutarate + Aspartate <=> Glutamate + Oxaloacetate | chloroplast | 2.6.1.1 | ATBla_1_2G22170 or ATBla_1_4G38830 | -
N2-Acetyl-L-ornithine:2-oxoglutarate aminotransferase | alpha-Ketoglutarate, 2-Oxoglutarate + H+, proton + N-Acetylornithine <=> Glutamate + N-Acetyl-L-glutamate 5-semialdehyde | chloroplast | 2.6.1.11 | ATBla_1_1G72410 | -
L-glutamate:NADP+ oxidoreductase (deaminating) | H2O, water + NADP+ + Glutamate <=> NADPH + Ammonia + alpha-Ketoglutarate, 2-Oxoglutarate + H+, proton | chloroplast | 1.4.1.13, 1.4.1.3, 1.4.1.4 | - | -
L-glutamate:NAD+ oxidoreductase (deaminating) | H2O, water + NAD+ + Glutamate <=> NADH + Ammonia + alpha-Ketoglutarate, 2-Oxoglutarate + H+, proton | chloroplast | 1.4.1.14, 1.4.1.2, 1.4.1.3 | At5g53460 | -
ATP:N-acetyl-L-glutamate 5-phosphotransferase | Adenosine 5-triphosphate + H+, proton + N-Acetyl-L-glutamate <=> Adenosine 5-diphosphate + N-Acetyl-L-glutamate 5-phosphate | chloroplast | 2.7.2.8 | ATBla_1_3G52960 | -
N-acetyl-L-glutamate-5-semialdehyde:NADP+ 5-oxidoreductase (phosphrylating) | NADP+ + Orthophosphate + H+, proton + N-Acetyl-L-glutamate 5-semialdehyde <=> NADPH + N-Acetyl-L-glutamate 5-phosphate | chloroplast | 1.2.1.38 | ATBla_1_2G19970 | -
(spontaneous) | L-glutamic <=> H2O, water + H+, proton + (S)-1-pyrroline-5-carboxylate | chloroplast | - | - | -
L-glutamine amidohydrolase | H2O, water + Glutamine => Ammonia + Glutamate | chloroplast | 1.4.7.1, 2.6.1.85, 6.3.4.2, 6.3.5.5 | ATBla_1_2G28310 or ATBla_1_2G40390 or ATBla_1_5G13020 or ATBla_1_5G52220 | -
acetyl-CoA:L-glutamate N-acetyltransferase | [FA0705] CoA 2:0 [Acetyl coenzyme A] + Glutamate + H+, proton <=> CoA + N-Acetyl-L-glutamate | chloroplast | 2.3.1.1 | At2g22910 or At2g37500 or At4g37670 | -
CBP synthase | H2O, water + 2 Adenosine 5-triphosphate + Glutamine + Bicarbonate => 2 Adenosine 5-diphosphate + Orthophosphate + Glutamate + 2 H+, proton + Carbamoyl phosphate | chloroplast | 6.3.5.5 | ATBla_1_1G36610 and ATBla_1_3G36820 | -
carbon-dioxide:ammonia ligase (ADP-forming,carbamate-phosphorylating) | H2O, water + 2 Adenosine 5-triphosphate + CO2, carbon dioxide + Ammonia => 2 Adenosine 5-diphosphate + Orthophosphate + 3 H+, proton + Carbamoyl phosphate | chloroplast | 6.3.4.16 | At1g29900 | -
agmatine amidinohydrolase | H2O, water + Agmatine => Urea + Putrescine | chloroplast | 3.5.3.11 | At4g08870 | -
N2-acetyl-L-ornithine amidohydrolase | H2O, water + N-Acetylornithine => Acetate + L-Ornithine + H+, proton | chloroplast | 3.5.1.14, 3.5.1.16 | - | -
L-arginine carboxy-lyase (agmatine-forming) | L-Arginine => CO2, carbon dioxide + Agmatine | chloroplast | 4.1.1.19 | At2g16500 or At4g34710 | -

Subsystem: Arginine and proline metabolism